AGORA2 Streptococcus mutans G123: Reactions with no subsystem
Organism: Streptococcus mutans G123
12 reactions and 14 genes.

- ADP [cytosol] + 4 H+ [extracellular space] + phosphate [cytosol] => ATP [cytosol] + H2O [cytosol] + 3 H+ [cytosol]. ATP synthase (four protons for one ATP) (EC 3.6.3.14), encoded by SMU61_RS05420 and (SMU61_RS05440 or I6L88_RS02085 [WP_002262939.1]) and unknown gene and SMU61_RS05425 and unknown genes and SMU61_RS05435 and unknown gene and SMU61_RS05430.
- 2 H+ [cytosol] + 0.5 O2 [cytosol] + Ubiquinol-8 [cytosol] => H2O [cytosol] + 2 H+ [extracellular space] + Ubiquinone-8 [cytosol]. cytochrome oxidase bd (ubiquinol-8: 2 protons) (EC 1.10.3.14), encoded by unknown gene and SMU61_RS08645 and unknown genes and SMU61_RS08640.
- 2 Fe2+ + H+ + NAD+ <=> 2 Fe3+ + NADH in the cytosol. Fe2 NAD oxidoreductase, encoded by SMU61_RS08900.
- 0.0079397 10-Formyltetrahydrofolate + 0.0079397 2-Demethylmenaquinone 8 + 0.0079397 5-Methyltetrahydrofolate + 0.0079397 acyl carrier protein + 0.0018061 Peptidoglycan polymer (n subunits) + 0.0079397 Adenosylcobalamin + 0.0018061 Anteisoheptadecanoyllipoteichoic acid (n=24), linked, unsubstituted + 0.0018061 Anteisoheptadecanoyllipoteichoic acid (n=24), linked, N-acetyl-D-glucosamine + 0.0018061 Anteisoheptadecanoyllipoteichoic acid (n=24), linked, D-alanine substituted + 0.0018061 Anteisoheptadecanoyllipoteichoic acid (n=24), linked, glucose substituted + 0.26756 L-alanine + 0.0079397 S-Adenosyl-L-methionine + 0.1934 L-arginine + 0.14833 L-asparagine + 0.14833 L-aspartate + 41.2914 ATP + 0.0079397 calcium(2+) + 0.0079397 Chloride + 0.0085871 cardiolipin (tetraoctadecanoyl, n-C18:0) + 0.0085871 cardiolipin (14-methyl-hexadecanoyl, anteiso-C17) + 0.0085871 cardiolipin (15-methyl-hexadecanoyl, iso-C17) + 0.0079397 CoA + 0.0079397 Co2+ + 0.026124 CTP + 0.0079397 Cu2+ + 0.056954 L-cysteine + 0.017013 dATP + 0.0098639 dCTP + 0.0098639 dGTP + DNA replication + 0.017013 dTTP + 0.0079397 FAD + 0.0079397 Fe2+ + 0.0079397 Fe3+ + 0.261 L-glutamine + 0.261 L-glutamate + 0.40933 Glycine + 0.0018061 glycerol teichoic acid (n=45), linked, unsubstituted + 0.0018061 glycerol teichoic acid (n=45), linked, D-ala substituted + 0.0018061 glycerol teichoic acid (n=45), linked, glucose substituted + 0.0079397 Reduced glutathione + 0.042403 GTP + 41.257 H+ + 0.081948 L-histidine + 0.0018061 Isoheptadecanoyllipoteichoic acid (n=24), linked, unsubstituted + 0.0018061 Isoheptadecanoyllipoteichoic acid (n=24), linked, N-acetyl-D-glucosamine + 0.0018061 Isoheptadecanoyllipoteichoic acid (n=24), linked, D-alanine substituted + 0.0018061 Isoheptadecanoyllipoteichoic acid (n=24), linked, glucose substituted + 0.27043 L-isoleucine + 0.0079397 potassium + 0.34746 L-leucine + 0.3237 L-lysine + 0.1135 L-methionine + 0.0079397 magnesium + 0.0079397 Mn2+ + 0.0079397 Menaquinone 8 + 0.0079397 NAD+ + 0.0079397 NADP+ + 0.0085871 phosphatidylethanolamine (dioctadecanoyl, n-C18:0) + 0.0085871 Phosphatidylethanolamine (14-methyl-hexadecanoyl, anteiso-C17) + 0.0085871 Phosphatidylethanolamine (15-methyl-hexadecanoyl, iso-C17) + 0.0085871 Phosphatidylglycerol (dioctadecanoyl, n-C18:0) + 0.0085871 Phosphatidylglycerol (14-methyl-hexadecanoyl, anteiso-C17) + 0.0085871 Phosphatidylglycerol (15-methyl-hexadecanoyl, iso-C17) + 0.17619 L-phenylalanine + 0.0079397 Protoheme + 0.16103 L-proline + Protein biosynthesis + 0.0079397 Putrescine + 0.0079397 Pyridoxal 5-phosphate + 0.0079397 Ubiquinone-8 + 0.0079397 Riboflavin + RNA transcription + 0.21675 L-serine + 0.0079397 Siroheme + 0.0079397 sulfate + 0.0079397 Spermidine + 0.0018061 Stearoyllipoteichoic acid (n=24), linked, unsubstituted + 0.0018061 Stearoyllipoteichoic acid (n=24), linked, N-acetyl-D-glucosamine + 0.0018061 Stearoyllipoteichoic acid (n=24), linked, D-alanine substituted + 0.0018061 Stearoyllipoteichoic acid (n=24), linked, glucose substituted + 0.0018061 minor teichoic acid (acetylgalactosamine glucose phosphate, n=30) + 0.0079397 5,6,7,8-Tetrahydrofolate + 0.0079397 Thiamine diphosphate + 0.18684 L-threonine + 0.054496 L-tryptophan + 0.11104 L-tyrosine + 0.0018061 Undecaprenyl diphosphate + 0.028225 UTP + 0.30772 L-valine + 0.0079397 Zinc => 0.0072242 Peptidoglycan polymer (n-1 subunits) + 41.257 ADP + 0.0079397 apoprotein + Produced biomass + 0.0079397 Cobinamide + 0.0079397 5,6-Dimethylbenzimidazole + 45.354 H2O + 41.2491 phosphate + 0.1849 Diphosphate in the cytosol. bio1, no gene assigned.
- H+ + NADH + Riboflavin => NAD+ + Reduced riboflavin in the cytosol. flavin reductase (NAD) (EC 1.5.1.36, 1.5.1.41), encoded by SMU61_RS00500.
- Reduced ferredoxin + NADP+ <=> Oxidized ferredoxin + H+ + NADPH in the cytosol. ferredoxin oxidoreductase (EC 1.18.1.2), encoded by WP_002267229.1.
- H+ + Menaquinone 8 + NADH => Menaquinol 8 + NAD+ in the cytosol. NADH dehydrogenase (menaquinone-8 & 0 protons) (EC 1.6.5.3), encoded by WP_012997926.1 or WP_002277621.1.
- H+ + NADH + Ubiquinone-8 => NAD+ + Ubiquinol-8 in the cytosol. NADH dehydrogenase (ubiquinone-8 ) (EC 1.6.5.3), encoded by WP_002277621.1 or WP_012997926.1.
- 4.5 H+ [cytosol] + NADH [cytosol] + Ubiquinone-8 [cytosol] => 3.5 H+ [extracellular space] + NAD+ [cytosol] + Ubiquinol-8 [cytosol]. NADH dehydrogenase (ubiquinone-8 & 3.5 protons) (EC 1.6.5.3), encoded by WP_002268749.1.
- 3 H+ [cytosol] + Menaquinone 8 [cytosol] + NADH [cytosol] => 2 H+ [extracellular space] + Menaquinol 8 [cytosol] + NAD+ [cytosol]. NADH dehydrogenase (menaquinone-8 & 2 protons) (EC 1.6.5.3), encoded by WP_002268749.1.
- 2-Demethylmenaquinone 8 [cytosol] + 3.8 H+ [cytosol] + NADH [cytosol] => 2-Demethylmenaquinol 8 [cytosol] + 2.8 H+ [extracellular space] + NAD+ [cytosol]. NADH dehydrogenase (demethylmenaquinone-8 & 2.8 protons) (EC 1.6.5.3), encoded by WP_002268749.1.
- 2-Demethylmenaquinone 8 + H+ + NADH => 2-Demethylmenaquinol 8 + NAD+ in the cytosol. NADH dehydrogenase (demethylmenaquinone-8 & 0 protons) (EC 1.6.5.3), encoded by WP_002277621.1 or WP_012997926.1.